Cardiolipin Biosynthesis CL(14:0/18:4(6Z,9Z,12Z,15Z)/16:1(9Z)/18:1(9Z)) (SMP0275712, PW277508)

Organism: Mus musculus
Category: Metabolite Pathway / Metabolic
Propagated by homology from PW203008

Summary:
Cardiolipin (CL) is an important component of the inner mitochondrial membrane where it constitutes about 20% of the total lipid composition. It is essential for the optimal function of numerous enzymes that are involved in mitochondrial energy metabolism (Wikipedia). Cardiolipin biosynthesis occurs mainly in the mitochondria, but there also exists an alternative synthesis route for CDP-diacylglycerol that takes place in the endoplasmic reticulum. This second route may supplement this pathway. All membrane-localized enzymes are coloured dark green in the image. First, dihydroxyacetone phosphate (or glycerone phosphate) from glycolysis is used by the cytosolic enzyme glycerol-3-phosphate dehydrogenase [NAD(+)] to synthesize sn-glycerol 3-phosphate. Second, the mitochondrial outer membrane enzyme glycerol-3-phosphate acyltransferase esterifies an acyl-group to the sn-1 position of sn-glycerol 3-phosphate to form 1-acyl-sn-glycerol 3-phosphate (lysophosphatidic acid or LPA). Third, the enzyme 1-acyl-sn-glycerol-3-phosphate acyltransferase converts LPA into phosphatidic acid (PA or 1,2-diacyl-sn-glycerol 3-phosphate) by esterifying an acyl-group to the sn-2 position of the glycerol backbone. PA is then transferred to the inner mitochondrial membrane to continue cardiolipin synthesis. Fourth, magnesium-dependent phosphatidate cytidylyltransferase catalyzes the conversion of PA into CDP-diacylglycerol. Fifth, CDP-diacylglycerol--glycerol-3-phosphate 3-phosphatidyltransferase synthesizes phosphatidylglycerophosphate (PGP). Sixth, phosphatidylglycerophosphatase and protein-tyrosine phosphatase dephosphorylates PGP to form phosphatidylglycerol (PG). Last, cardiolipin synthase catalyzes the synthesis of cardiolipin by transferring a phosphatidyl group from a second CDP-diacylglycerol to PG. It requires a divalent metal cation cofactor.

Proteins:
Glycerol-3-phosphate dehydrogenase [NAD(+)], cytoplasmic (Gpd1, P13707); Glycerol-3-phosphate dehydrogenase [NAD(+)], cytoplasmic (Gpd1, Q5DTS5); 1-Acyl-sn-glycerol-3-phosphate acyltransferase epsilon (Agpat5, Q9D1E8); 1-acyl-sn-glycerol-3-phosphate acyltransferase epsilon (Agpat5, Q8CGN6); Phosphatidate cytidylyltransferase 2 (Cds2, Q99L43); Phosphatidate cytidylyltransferase 2 (Cds2, Q6NSU1); CDP-diacylglycerol--glycerol-3-phosphate 3-phosphatidyltransferase, mitochondrial (Pgs1, Q8BHF7); CDP-diacylglycerol--glycerol-3-phosphate 3-phosphatidyltransferase, mitochondrial (Pgs1, Q8R4R7); Phosphatidylglycerophosphatase and protein-tyrosine phosphatase 1 (Ptpmt1, Q66GT5); Phosphatidylglycerophosphatase and protein-tyrosine phosphatase 1 (Ptpmt1, Q9D622); Glycerol-3-phosphate acyltransferase; Cardiolipin synthase

Genes in the diagram:
Gpam, Crls1

Metabolites:
CDP-DG(16:1(9Z)/18:1(9Z)); Coenzyme A; Cytidine monophosphate; Cytidine triphosphate; Dihydroxyacetone phosphate; Glycerol 3-phosphate; Hydrogen Ion; LysoPA(14:0/0:0); NAD; NADH; PA(14:0/18:4(6Z,9Z,12Z,15Z)); PG(16:0/16:0); Phosphate; Pyrophosphate; Stearidonoyl-CoA; Tetradecanoyl-CoA ; Water

Reactions among these elements:
1. Dihydroxyacetone phosphate + NADH => Glycerol 3-phosphate + NAD; catalyst: Glycerol-3-phosphate dehydrogenase [NAD(+)], cytoplasmic (Gpd1)
2. Tetradecanoyl-CoA  + Glycerol 3-phosphate => Coenzyme A + LysoPA(14:0/0:0); catalyst: Glycerol-3-phosphate acyltransferase (Gpam), glycerol-3-phosphate acyltransferase
3. LysoPA(14:0/0:0) + Stearidonoyl-CoA => Coenzyme A + PA(14:0/18:4(6Z,9Z,12Z,15Z)); catalyst: 1-Acyl-sn-glycerol-3-phosphate acyltransferase epsilon

References:
PMID 3027100, PMID 3755721, PMID 3015943, PMID 1721057, PMID 16682971, PMID 16141072